Pathway: Integrated stress response (ISR) signaling pathway - Streptomyces sp. BRB040
KEGG pathway stbr04156
Organism: Streptomyces sp. BRB040 (Prokaryotes > Bacteria > Actinomycetota > Streptomyces)
Derived from the reference map by orthology, which does not show that the pathway is active here.
Only part of this genome's gene assignments is listed here.
Class: Cellular Processes > Cell growth and death

[Genes]
- groL (ABDE16_13615): chaperonin GroEL [K04077; EC 5.6.1.7]
- groL (ABDE16_20195): chaperonin GroEL [K04077; EC 5.6.1.7]
- htpG (ABDE16_36090): molecular chaperone HtpG [K04079]
